AGORA2 Klebsiella pneumoniae PR04, a genome-scale metabolic model of Klebsiella pneumoniae PR04: subsystems with one or two reactions
Reactions are grouped by the subsystem they have in other AGORA2 strains.

Biosynthesis of 12-, 14- and 16-membered macrolides
- 10-Deoxymethymycin + H+ + NADPH + O2 => H2O + Methymycin + NADP+ in the cytoplasm. 10-deoxymethymycin,reduced ferredoxin:oxygen oxidoreductase (methymycin-forming), encoded by WP_038807973.1.
- 10-Deoxymethymycin + H+ + NADPH + O2 => H2O + NADP+ + Neomethymycin in the cytoplasm. 10-deoxymethymycin,reduced ferredoxin:oxygen oxidoreductase (neomethymycin-forming), encoded by WP_038807973.1.

Toluene degradation
- (Hydroxymethylphenyl)succinyl-CoA + NAD+ <=> Benzoylsuccinyl-CoA + H+ + NADH in the cytoplasm. (3S)-3-Hydroxyacyl-CoA:NAD+ oxidoreductase, encoded by G421_RS20370 or G421_RS07770.
- 4-Methylmuconolactone <=> 3-Methylmuconolactone in the cytoplasm. 4-Carboxymethyl-4-methylbut-2-en-1,4-olide methylmutase, encoded by WP_004151322.1.

Carbon fixation pathways in prokaryotes
- 3-hydroxypropanoyl-CoA(4-) <=> H2O + acryloyl-CoA(4-) in the cytoplasm. 3-Hydroxypropionyl-CoA hydro-lyase, encoded by G421_RS07770 or G421_RS20370 or WP_002911425.1 or G421_RS01795.

alpha-Linolenic acid metabolism
- 8-[(1R,2R)-3-Oxo-2-{(Z)-pent-2-enyl}cyclopentyl]octanoate + NADP+ <=> 9(S),13(S)-12-Oxo-PDA + H+ + NADPH in the cytoplasm. 8-[(1R,2R)-3-oxo-2-{(Z)-pent-2-enyl}cyclopentyl]octanoate:NADP+ 4-oxidoreductase, encoded by WP_038807491.1 or WP_004179577.1.

Tropane, piperidine and pyridine alkaloid biosynthesis
- L-allysine => H2O + H+ + 1-piperideine-6-carboxylate in the cytoplasm. 2-Aminoadipate 6-semialdehyde (EC 1.2.1.31, 1.4.1.18), encoded by G421_RS13380.

Phosphonate and phosphinate metabolism
- (2-Aminoethyl)phosphonate + Pyruvate => L-alanine + Phosphonoacetaldehyde in the cytoplasm. 2 aminoethylphosphonate pyruvate transaminase (EC 2.6.1.37), encoded by G421_RS05955.

Ether lipid metabolism
- Acyl coenzyme A + 1-Alkenylglycerophosphocholine <=> Choline plasmalogen + CoA + H+ in the cytoplasm. Acyl-CoA:1-O-alk-1-enyl-glycero-3-phosphocholine 2-O-acyltransferase, encoded by WP_002922462.1.

Stilbene, coumarine and lignin synthesis
- cis-beta-D-Glucosyl-2-hydroxycinnamate + H2O => cis-2-coumarate + D-glucose + H+ in the cytoplasm. Beta-D-Glucosyl-2-Coumarinate Glucohydrolase (EC 3.2.1.21), encoded by G421_RS24610.

Atrazine degradation
- Biuret + H2O <=> Allophanate + Ammonium in the cytoplasm. biuret amidohydrolase, encoded by G421_RS16780 or WP_004150006.1.
- Biuret + H2O + H+ <=> CO2 + Ammonium + Urea in the cytoplasm. Biuret amidohydrolase, encoded by WP_004150006.1 or G421_RS16780.

Transport, extracellular
- Benzamide [extracellular] <=> Benzamide [periplasm]. Benzamide diffusion extracellular to periplasm, no gene assigned.

C5-branched dibasic acid metabolism
- (3S)-Citryl-CoA <=> Acetyl-CoA + H+ + Oxaloacetate in the cytoplasm. (3S)-citryl-CoA oxaloacetate-lyase (acetyl-CoA-forming), encoded by G421_RS09095 or WP_002900669.1.

Cyanoamino acid metabolism
- Cyanoglucoside + H2O <=> Cyanohydrin + D-glucose in the cytoplasm. Cyanoglycoside glucohydrolase, encoded by G421_RS24610.
- (Z)-Phenylacetaldehyde oxime <=> Benzyl cyanide + H2O in the cytoplasm. (Z)-phenylacetaldehyde-oxime hydro-lyase, encoded by G421_RS01470 or WP_004214117.1 or G421_RS08475 or WP_002910887.1.

Nicotine degradation
- 2,3-Dimethylmalate <=> Propionate + Pyruvate in the cytoplasm. 2,3-Dimethylmalate pyruvate-lyase, encoded by WP_002913098.1.

Diterpenoid biosynthesis
- 2-Oxoglutarate + Gibberellin A9 + O2 <=> CO2 + Gibberellin A4 + Succinate in the cytoplasm. (Gibberellin-9),2-oxoglutarate:oxygen oxidoreductase (3beta-hydroxylating), encoded by WP_004147277.1.
- 2-Oxoglutarate + Gibberellin 20 + O2 => CO2 + Gibberellin 1 + Succinate in the cytoplasm. (Gibberellin-20),2-oxoglutarate:oxygen oxidoreductase (3beta-hydroxylating), encoded by WP_004147277.1.

Heparan sulfate degradation
- H2O + Lactulose => D-Fructose + D-Galactose in the cytoplasm. B-galactosidase (Lactulose), encoded by 1279040.3.2239_16.peg or 1279040.3.2480_12.peg or 1279040.3.739_16.peg.

tRNA Charging
- L-Glutamyl-tRNA(Glu) + H+ + NADPH => L-Glutamate 1-semialdehyde + NADP+ + tRNA (Glu) in the cytoplasm. glutamyl-tRNA reductase (EC 1.2.1.70), encoded by WP_038807657.1 or G421_RS06290.
- ATP + L-glutamate + tRNA (Glu) => AMP + L-Glutamyl-tRNA(Glu) + Diphosphate in the cytoplasm. Glutamyl-tRNA synthetase (EC 6.1.1.17), encoded by G421_RS26610.

Inorganic ion metabolism
- Mercury + NADP+ <=> H+ + Hg2+ + NADPH in the cytoplasm. Hg:NADP+ oxidoreductase, encoded by G421_RS14150.

Glycosphingolipid metabolism
- gibberellin A1(1-) + H2O => GA2 + D-Galactose in the cytoplasm. Beta-Galactosidase (EC 3.2.1.23), encoded by WP_020801695.1 or G421_RS11395 or WP_038807563.1 or G421_RS03845.

Arachidonic acid metabolism
- 5(S)-HPETE(1-) + 2 Reduced glutathione => 5(S)-HETE + Oxidized glutathione + H2O in the cytoplasm. Glutathione Peroxidase (EC 1.11.1.9), encoded by WP_004180371.1 or G421_RS19385 or WP_002901230.1.

Bile acid synthesis
- H+ + NADPH + O2 + (24S)-24-hydroxycholesterol => H2O + NADP+ + (24S)-7alpha,24-dihydroxycholesterol in the cytoplasm. 24-Hydroxycholesterol 7Alpha-Hydroxylase (EC 1.14.13.99), encoded by WP_004145488.1.
- NAD+ + 5beta-cholestane-3alpha,7alpha,26-triol <=> H+ + NADH + 3alpha,7alpha-dihydroxy-5beta-cholestan-26-al in the cytoplasm. Alcohol Dehydrogenase Bile Acid Biosynthesis, encoded by G421_RS10110 or G421_RS11815 or G421_RS22850 or G421_RS16065 or WP_038808606.1 or WP_038807841.1 or WP_004192328.1 or G421_RS09950 or WP_004151164.1 or G421_RS19210.

Biosynthesis of siderophore group nonribosomal peptides
- H2O + Isochorismate => 2,3-Dihydro-2,3-dihydroxybenzoate + Pyruvate in the cytoplasm. isochorismatase (EC 3.3.2.1), encoded by G421_RS21290 or WP_020324582.1 or WP_004214561.1 or WP_004144609.1 or G421_RS04430.

Histone phosphorylation
- Protein serine <=> [Protein]-D-serine in the cytoplasm. [Protein]-L-serine epimerase, encoded by WP_002883026.1 or G421_RS18015.
- ATP + Protein histidine => ADP + H+ + Protein N-pros-phosphohistidine in the cytoplasm. ATP:protein-L-histidine N(pi)-phosphotransferase, encoded by G421_RS01380 or WP_038808014.1 or WP_002913195.1 or G421_RS07580.

Limonene and pinene degradation
- cis-2-Methyl-5-isopropylhexa-2,5-dienal + H2O + NAD+ <=> cis-2-Methyl-5-isopropylhexa-2,5-dienoic acid + 2 H+ + NADH in the cytoplasm. cis-2-Methyl-5-isopropylhexa-2,5-dienal dehydrogenase, encoded by G421_RS21755 or WP_023158325.1 or WP_002913227.1 or WP_002920570.1 or G421_RS23180.
- H2O + NAD+ + trans-2-Methyl-5-isopropylhexa-2,5-dienal <=> 2 H+ + NADH + trans-2-Methyl-5-isopropylhexa-2,5-dienoic acid in the cytoplasm. trans-2-Methyl-5-isopropylhexa-2,5-dienal dehydrogenase, encoded by G421_RS23180 or WP_002913227.1 or WP_002920570.1 or WP_023158325.1 or G421_RS21755.

Primary amine metabolism
- H2O + N-Methyl-2-oxoglutaramate <=> 2-Oxoglutarate + methylammonium in the cytoplasm. N-Methyl-2-oxoglutaramate methylamidohydrolase, encoded by WP_004212622.1.
- p-Hydroxyphenylethanolamine <=> (4-hydroxyphenyl)acetaldehyde + Ammonium in the cytoplasm. Octopamine hydro-lyase (deaminating), encoded by WP_004184969.1 or G421_RS07395.

Naphthalene degradation
- 2-Methylnaphthalene + Fumarate => Naphthyl-2-methyl-succinic acid in the cytoplasm. Spore photoproduct lyase (EC 4.1.99.-), encoded by WP_002916855.1.
- Naphthyl-2-methyl-succinic acid + Succinyl-CoA <=> Naphthyl-2-methyl-succinyl-CoA + Succinate in the cytoplasm. Acetyl-CoA:acetoacetyl-CoA transferase, alpha subunit (EC 2.8.3.8) (EC 2.8.3.-), encoded by (G421_RS07315 or G421_RS12120) and (G421_RS12120 or G421_RS07320).

D-Arginine and D-ornithine metabolism
- Ornithine <=> D-ornithinium(1+) in the cytoplasm. Ornithine racemase, encoded by G421_RS07770 or G421_RS20370.

Oxalate metabolism
- ATP + CoA + H+ + oxalate(2-) <=> AMP + oxalyl-CoA + Diphosphate in the cytoplasm. Oxalate:CoA ligase (AMP-forming) (EC 6.2.1.8), encoded by G421_RS14245.

Aminophosphonate metabolism
- H2O + Phosphonoacetaldehyde => Acetaldehyde + phosphate in the cytoplasm. phosphonoacetaldehyde hydrolase (EC 3.11.1.1), encoded by WP_004210697.1 or G421_RS05960.

CoA catabolism
- H2O + pantetheine => cysteaminium + (R)-Pantothenate in the cytoplasm. (R)-Pantetheine Amidohydrolase (EC 3.5.1.92), encoded by WP_004224242.1 or G421_RS10805.
- N-[(R)-pantothenoyl]-L-cysteinate + ATP <=> N-((R)-4-Phosphopantothenoyl)-L-cysteine + ADP + H+ in the cytoplasm. ATP:Pantothenate 4-Phosphotransferase (EC 2.7.1.33), encoded by G421_RS26345.

Oxidative phosphorylation
- H2O + Diphosphate => H+ + 2 phosphate in the cytoplasm. Inorganic Diphosphatase (EC 3.6.1.1), encoded by G421_RS11435 or G421_RS22860 or WP_002886766.1 or WP_002916848.1.

Lipoate metabolism
- ATP + Lipoate <=> lipoyl-AMP(1-) + Diphosphate in the cytoplasm. RE1944 (EC 2.3.1.65), encoded by G421_RS05010 or G421_RS05005.

Phosphatidylinositol phosphate metabolism
- H2O + 1-phosphatidyl-1D-myo-inositol 3-phosphate(3-) <=> 1-phosphatidyl-1D-myo-inositol(1-) + phosphate in the cytoplasm. RE3270C, encoded by WP_004140335.1.

Carbon fixation in photosynthetic organisms
- H2O + Sedoheptulose 1,7-bisphosphate => phosphate + Sedoheptulose 7-phosphate in the cytoplasm. Sedoheptulose 1,7-bisphosphate 1-phosphohydrolase, encoded by G421_RS06610.